Path2Models BMID000000141125: Ubiquinone and other terpenoid-quinone biosynthesis
Organism: Haliscomenobacter hydrossis (strain ATCC 27775 / DSM 1100 / LMG 10767 / O)
26 reactions and 23 genes.
The model assigns no subsystems; reactions are grouped by the KEGG pathway of their KEGG reaction, so a group may be only a fragment of its pathway. Arrows are two-way because the pipeline did not curate directions.

reaction | equation | compartment | EC | gene rule | PMID
MNXR59754_i: 4-hydroxy-3-polyprenylbenzoate carboxy-lyase | H(+) + 4-Hydroxy-3-polyprenylbenzoate <-> CO(2) + 2-Polyprenylphenol | intracellular | 4.1.1.- | Halhy_4867 or Halhy_5366 | -
MNXR3978_i: 3-octaprenyl-4-hydroxybenzoate carboxy-lyase | H(+) + 4-hydroxy-3-octaprenylbenzoate <-> CO(2) + 2-octaprenylphenol | intracellular | 4.1.1.- | Halhy_4867 or Halhy_5366 or MetaCyc_GI21_5415_MONOMER | -
MNXR15867_i: R04987 | 3-(all-trans-octaprenyl)benzene-1,2-diol + H2O + NADP(+) <-> H(+) + 2-octaprenylphenol + dioxygen + NADPH | intracellular | 1.14.13.- | - | -
MNXR120_i: 4-Hydroxyphenylpyruvate:oxygen oxidoreductase (hydroxylating,decarboxylating) | CO(2) + homogentisate <-> 3-(4-hydroxyphenyl)pyruvate + dioxygen | intracellular | 1.13.11.27 | Halhy_5523 or MetaCyc_GI21_5572_MONOMER | -
MNXR32524_i: L-tyrosine:2-oxoglutarate aminotransferase | 2-oxoglutarate + L-tyrosine zwitterion <-> 3-(4-hydroxyphenyl)pyruvate + L-glutamate | intracellular | 2.6.1.1, 2.6.1.5, 2.6.1.57, 2.6.1.9 | Halhy_0199 or Halhy_6152 or Halhy_3197 or Halhy_3419 or Halhy_5011 | -
MNXR59899_i: all-trans-polyprenyl diphosphate:1,4-dihydroxy-2-naphthoate polyprenyltransferase | 1,4-dihydroxy-2-naphthoate + all-trans-Octaprenyl diphosphate <-> diphosphate(3-) + CO(2) + 2-Demethylmenaquinone | intracellular | 2.5.1.74 | Halhy_0926 | -
MNXR59755_i: S-adenosyl-L-methione:demethylmenaquinone methyltransferase | H(+) + S-adenosyl-L-homocysteine + Menaquinone <-> S-adenosyl-L-methionine + 2-Demethylmenaquinone | intracellular | 2.1.1.163 | Halhy_6314 | -
MNXR60302_i: R06859 | H(+) + Phylloquinone + S-adenosyl-L-homocysteine <-> S-adenosyl-L-methionine + demethylphylloquinone | intracellular | 2.1.1.163 | Halhy_6314 | -
MNXR60301_i: R06858 | 1,4-dihydroxy-2-naphthoate + Phytyl diphosphate <-> diphosphate(3-) + CO(2) + demethylphylloquinone | intracellular | 2.5.1.- | Halhy_0926 | -
MNXR57284_i: 2-succinyl-5-enolpyruvyl-6-hydroxy-3-cyclohexene-1-carboxylate synthase | H(+) + 2-oxoglutarate + isochorismate(2-) <-> CO(2) + 2-succinyl-5-enolpyruvyl-6-hydroxy-3-cyclohexene-1-carboxylate | intracellular | 2.2.1.9 | - | -
MNXR57288_i: 2-succinyl-6-hydroxy-2,4-cyclohexadiene-1-carboxylate synthase | (1R,6R)-2-(3-carboxylatopropanoyl)-6-hydroxycyclohexa-2,4-diene-1-carboxylate + pyruvate <-> 2-succinyl-5-enolpyruvyl-6-hydroxy-3-cyclohexene-1-carboxylate | intracellular | 4.2.99.20 | - | -
MNXR59756_i: Polyisopentenylpyrolinate:4-hydroxybenzoate nonaprenyltransferase | H(+) + diphosphate(3-) + 4-Hydroxy-3-polyprenylbenzoate <-> 4-hydroxybenzoate + all-trans-Polyprenyl diphosphate | intracellular | 2.5.1.-, 2.5.1.39 | Halhy_0258 or Halhy_5398 | -
MNXR55621_i: all-trans-octaprenyl-diphosphate:4-hydroxybenzoate 3-octaprenyltransferase | 4-hydroxybenzoate + all-trans-Octaprenyl diphosphate <-> diphosphate(3-) + 4-hydroxy-3-octaprenylbenzoate | intracellular | 2.5.1.-, 2.5.1.39 | Halhy_0258 or Halhy_5398 or MetaCyc_GI21_261_MONOMER or MetaCyc_GI21_937_MONOMER | -
MNXR58354_i: solanesyl-diphosphate:4-hydroxybenzoate nonaprenyltransferase | H(+) + diphosphate(3-) + nonaprenyl-4-hydroxybenzoate <-> 4-hydroxybenzoate + Solanesyl diphosphate | intracellular | 2.5.1.39 | - | -
MNXR232_i: 4-Hydroxybenzoyl-CoA hydrolase | H2O + 4-hydroxybenzoyl-CoA(4-) <-> H(+) + CoA + 4-hydroxybenzoate | intracellular | 3.1.2.23 | MetaCyc_GI21_812_MONOMER | -
MNXR59898_i: R05616 | all-trans-Hexaprenyl diphosphate + 4-hydroxybenzoate <-> diphosphate(3-) + 3-hexaprenyl-4-hydroxybenzoate | intracellular | 2.5.1.-, 2.5.1.39 | - | -
MNXR33936_i: O-Succinylbenzoate:CoA ligase (AMP-forming) | diphosphate(3-) + AMP + 4-(2'-carboxyphenyl)-4-oxobutyryl-CoA <-> CoA + 2-succinatobenzoate + ATP | intracellular | 6.2.1.26 | MetaCyc_GI21_1949_MONOMER | -
MNXR4945_i: (1R,6R)-6-hydroxy-2-succinylcyclohexa-2,4-diene-1-carboxylate hydrolyase (2-succinylbenzoate-forming) | 2-succinatobenzoate + H2O <-> (1R,6R)-2-(3-carboxylatopropanoyl)-6-hydroxycyclohexa-2,4-diene-1-carboxylate | intracellular | 4.2.1.113 | - | -
MNXR60917_i: R08774 | S-adenosyl-L-homocysteine + 2-Polyprenyl-3-methyl-6-methoxy-1,4-benzoquinone <-> S-adenosyl-L-methionine + 2-Polyprenyl-6-methoxy-1,4-benzoquinone | intracellular | 2.1.1.201 | Halhy_6314 | -
MNXR56039_i: methyltransferase | H(+) + S-adenosyl-L-homocysteine + 2-Octaprenyl-3-methyl-6-methoxy-1,4-benzoquinone <-> S-adenosyl-L-methionine + 6-methoxy-2-octaprenyl-1,4-benzoquinone | intracellular | 2.1.1.163, 2.1.1.201 | Halhy_6314 | -
MNXR3953_i: S-adenosyl-L-methionine:3-(all-trans-octaprenyl)benzene-1,2-diol 2-O-methyltransferase | H(+) + 2-methoxy-6-(all-trans-octaprenyl)phenol + S-adenosyl-L-homocysteine <-> S-adenosyl-L-methionine + 3-(all-trans-octaprenyl)benzene-1,2-diol | intracellular | 2.1.1.222, 2.1.1.64 | MetaCyc_GI21_544_MONOMER or MetaCyc_GI21_5528_MONOMER | -
MNXR8900_i: futalosine ribohydrolase | H2O + futalosine <-> hypoxanthine + dehypoxanthine futalosinate | intracellular | 3.2.2.26 | MetaCyc_GI21_307_MONOMER | -
MNXR18233_i: R08588 | 2 H(+) + cyclic dehypoxanthinylfutalosinate <-> dehypoxanthine futalosinate | intracellular | 1.21.-.- | MetaCyc_GI21_3357_MONOMER | -
MNXR9109_i: 1,4-dihydroxy-2-naphthoyl-CoA hydrolase | H2O + 1,4-dihydroxy-2-naphthoyl-CoA(4-) <-> H(+) + CoA + 1,4-dihydroxy-2-naphthoate | intracellular | 3.1.2.28 | - | -
MNXR32993_i: 4-(2-carboxyphenyl)-4-oxobutanoyl-CoA dehydratase (cyclizing) | H2O + 1,4-dihydroxy-2-naphthoyl-CoA(4-) <-> H(+) + 4-(2'-carboxyphenyl)-4-oxobutyryl-CoA | intracellular | 4.1.3.36 | MetaCyc_GI21_5194_MONOMER | -
MNXR3070_i: chorismate hydroxymutase | chorismate(2-) <-> isochorismate(2-) | intracellular | 5.4.4.2, 5.4.99.6 | - | -